Reactions with no subsystem in Arcobacter cryaerophilus L406
Subsystem of EMBL GEMs Arcobacter cryaerophilus L406, a genome-scale metabolic model of Arcobacter cryaerophilus L406. It holds 8 reactions and 4 genes.

1. Glutathione peroxidase
   Oxidized glutathione + 2 H2O ⇌ 2 Reduced glutathione + Hydrogen peroxide  (extracellular space)
   Genes: WP_066219154.1

2. IMP cyclohydrolase, EC 3.5.4.10
   5-Formamido-1-(5-phospho-D-ribosyl)imidazole-4-carboxamide → H2O + IMP  (cytosol)
   Genes: WP_066221785.1

3. KDOCT, EC 2.7.7.38
   CTP + 3-Deoxy-D-manno-2-octulosonate → CMP-3-deoxy-D-manno-octulosonate + Diphosphate  (cytosol)
   Genes: WP_066222667.1

4. OP4ENH3, EC 4.2.1.80
   H2O + 2-Oxopent-4-enoate → 4-Hydroxy-2-oxopentanoate  (cytosol)

5. Cystathionine g lyase
   H2O + L Cystathionine → 2-Oxobutanoate + L-Cysteine + Ammonium  (cytosol)
   Genes: WP_066218877.1

6. Biomass reaction
   0.000215957 10-Formyltetrahydrofolate + 0.497466 L-Alanine + 0.000215957 S-Adenosyl-L-methionine + 0.286451 L-Arginine + 0.233442 L-Asparagine + 0.233442 L-Aspartate + 52.4155 ATP + 0.00504062 Calcium + 0.00504062 Chloride + 0.000557809 Coenzyme A + 9.68419e-05 Co2+ + 0.129292 CTP + 0.000686609 Cu2+ + 0.0886878 L-Cysteine + 0.0253397 DATP + 0.0261638 DCTP + 0.0261638 DGTP + 0.0253397 DTTP + 0.000215957 Flavin adenine dinucleotide oxidized + 0.00650293 Fe2+ + 0.00756142 Fe3+ + 0.254849 L-Glutamine + 0.254849 L-Glutamate + 0.59329 Glycine + 0.208303 GTP + 47.0666 H2O + 0.0917461 L-Histidine + 0.281354 L-Isoleucine + 0.189029 Potassium + 0.436303 L-Leucine + 0.332324 L-Lysine + 0.148832 L-Methionine + 0.00840103 Magnesium + 0.000215957 5,10-Methylenetetrahydrofolate + 0.000669178 Mn2+ + 9.68419e-05 Menaquinol 8 + 0.00177318 Nicotinamide adenine dinucleotide + 0.000432883 Nicotinamide adenine dinucleotide phosphate + 0.179414 L-Phenylalanine + 0.214074 L-Proline + 0.000215957 Pyridoxal 5'-phosphate + 0.000215957 Riboflavin + 0.208977 L-Serine + 0.004201 Sulfate + 0.000215957 5,6,7,8-Tetrahydrofolate + 0.000215957 Thiamine diphosphate + 0.245675 L-Threonine + 0.0550478 L-Tryptophan + 0.133541 L-Tyrosine + 0.0968419 Undecaprenyl-diphospho-N-acetylmuramoyl-(N-acetylglucosamine)-L-ala-D-glu-meso-2,6-diaminopimeloyl-D-ala-D-ala + 0.139553 UTP + 0.409798 L-Valine + 0.000330231 Zinc → 52.2462 ADP + 52.2462 H+ + 52.242 Phosphate + 0.749462 Diphosphate  (cytosol)

7. Cystathionine b lyase
   H2O + L Cystathionine → L-Homocysteine + Ammonium + Pyruvate  (cytosol)
   Genes: WP_066218877.1

8. Cystathionine b synthase
   L-Homocysteine + L-Serine → H2O + L Cystathionine  (cytosol)

Genes: WP_066218877.1, WP_066219154.1, WP_066221785.1, WP_066222667.1